Nucleotide salvage pathway in Blautia nov ERR1022275
Subsystem of AGORA2 Blautia nov ERR1022275, a genome-scale metabolic model of Blautia nov ERR1022275, version 2.01. It holds 4 reactions and 3 genes.

1. Adenine Phosphoribosyltransferase (ADPT), EC 2.4.2.7, 2.4.2.8
   Adenine + 5-Phospho-alpha-D-ribose 1-diphosphate => AMP + Diphosphate  (cytosol)
   Genes: ERR1022275.contigs.RAST.CDS.2879
   Rhea 16612; KEGG R00190; MetaNetX MNXR95482

2. Guanine Phosphoribosyltransferase (GUAPRT), EC 2.4.2.22, 2.4.2.7, 2.4.2.8
   Guanine + 5-Phospho-alpha-D-ribose 1-diphosphate => GMP + Diphosphate  (cytosol)
   Genes: ERR1022275.contigs.RAST.CDS.220
   Rhea 25427; KEGG R01229; MetaNetX MNXR100409

3. Hypoxanthine Phosphoribosyltransferase (Hypoxanthine) (HXPRT), EC 2.4.2.8
   Hypoxanthine + 5-Phospho-alpha-D-ribose 1-diphosphate => IMP + Diphosphate  (cytosol)
   Genes: ERR1022275.contigs.RAST.CDS.220
   Rhea 17976; KEGG R01132; MetaNetX MNXR100752

4. uracil phosphoribosyltransferase (UPPRT), EC 2.4.2.9
   5-Phospho-alpha-D-ribose 1-diphosphate + uracil => Diphosphate + UMP  (cytosol)
   Genes: unknown gene and ERR1022275.contigs.RAST.CDS.431
   KEGG R00966; MetaNetX MNXR105142

Genes: ERR1022275.contigs.RAST.CDS.2879, ERR1022275.contigs.RAST.CDS.220, ERR1022275.contigs.RAST.CDS.431